Streptococcus_ratti_FA-1_=_DSM_20564_SEED_model (opencobra/COBRA.papers): Reactions with no subsystem (part 1 of 2)
Organism: Streptococcus ratti
293 reactions and 193 genes.

1. citrate hydroxymutase (rxn00973_c0), EC 4.2.1.3
   Citrate <-> Isocitrate  (cytosol_0)
   Genes: unknown gene and SRA_RS06825 and unknown genes

2. Acyl carrier protein acetyltransferase (rxn05457_c0)
   CoA + Myristoyl-ACP <-> Myristoyl-CoA + ACP  (cytosol_0)
   Genes: SRA_RS01990

3. myristoyl-glycerol-3-phosphate O-acyltransferase (rxn10203_c0), EC 2.3.1.15
   Glycerol-3-phosphate + Myristoyl-CoA -> CoA + 1-tetradecanoyl-sn-glycerol 3-phosphate  (cytosol_0)
   Genes: SRA_RS01915 and SRA_RS05595

4. 1-tetradecanoyl-sn-glycerol 3-phosphate O-acyltransferase (n-C14:0) (rxn08084_c0), EC 2.3.1.51
   H+ + Myristoyl-ACP + 1-tetradecanoyl-sn-glycerol 3-phosphate -> ACP + 1,2-ditetradecanoyl-sn-glycerol 3-phosphate  (cytosol_0)
   Genes: SRA_RS07060

5. stearyl-ACP:[acyl-carrier-protein] transferase (rxn05459_c0), EC 2.3.1.3
   CoA + H+ + Octodecanoyl-ACP <-> strcoa + ACP  (cytosol_0)
   Genes: SRA_RS01990

6. stearoyl-1-acylglycerol-3-phosphate O-acyltransferase (rxn10213_c0), EC 2.3.1.51
   H+ + strcoa + 1-octadecanoyl-sn-glycerol 3-phosphate -> CoA + 1,2-dioctadecanoyl-sn-glycerol 3-phosphate  (cytosol_0)
   Genes: SRA_RS07060

7. CDP-diacylglycerol synthetase (n-C18:0) (rxn08311_c0), EC 2.7.7.41
   CTP + 1,2-dioctadecanoyl-sn-glycerol 3-phosphate <-> PPi + H+ + CDP-1,2-dioctadecanoylglycerol  (cytosol_0)
   Genes: SRA_RS00760

8. Phosphatidylglycerol synthase (n-C18:0) (rxn09113_c0), EC 2.7.8.5
   Glycerol-3-phosphate + CDP-1,2-dioctadecanoylglycerol <-> CMP + Phosphatidylglycerophosphate dioctadecanoyl  (cytosol_0)
   Genes: SRA_RS09045

9. phosphatidylglycerol phosphate phosphatase (n-C18:0) (rxn09106_c0), EC 3.1.3.27
   H2O + Phosphatidylglycerophosphate dioctadecanoyl -> Phosphate + H+ + Phosphatidylglycerol dioctadecanoyl  (cytosol_0)
   Genes: SRA_RS04245

10. stearoyl-cardiolipin synthase (rxn10336_c0)
   2 Phosphatidylglycerol dioctadecanoyl <-> Glycerol + Stearoylcardiolipin (B. subtilis)  (cytosol_0)
   Genes: SRA_RS04975

11. isoheptadecanoyl-cardiolipin synthase (rxn10337_c0)
   2 Diisoheptadecanoylphosphatidylglycerol <-> Glycerol + Isoheptadecanoylcardiolipin (B. subtilis)  (cytosol_0)
   Genes: SRA_RS04975

12. anteisoheptadecanoyl-cardiolipin synthase (rxn10338_c0)
   2 Dianteisoheptadecanoylphosphatidylglycerol <-> Glycerol + Anteisoheptadecanoylcardiolipin (B. subtilis)  (cytosol_0)
   Genes: SRA_RS04975

13. myristoyl-cardiolipin synthase (rxn10335_c0)
   2 Phosphatidylglycerol ditetradecanoyl <-> Glycerol + Myristoylcardiolipin (B. subtilis)  (cytosol_0)
   Genes: SRA_RS04975

14. isohexadecanoyl-cardiolipin synthase (rxn10342_c0)
   2 Diisohexadecanoylphosphatidylglycerol <-> Glycerol + Isohexadecanoylcardiolipin (B. subtilis)  (cytosol_0)
   Genes: SRA_RS04975

15. isopentadecanoyl-cardiolipin synthase (rxn10340_c0)
   2 Diisopentadecanoylphosphatidylglycerol <-> Glycerol + Isopentadecanoylcardiolipin (B. subtilis)  (cytosol_0)
   Genes: SRA_RS04975

16. palmitoyl-cardiolipin synthase (rxn10334_c0)
   2 Phosphatidylglycerol dihexadecanoyl <-> Glycerol + Palmitoylcardiolipin (B. subtilis)  (cytosol_0)
   Genes: SRA_RS04975

17. isotetradecanoyl-cardiolipin synthase (rxn10339_c0)
   2 Diisotetradecanoylphosphatidylglycerol <-> Glycerol + Isotetradecanoylcardiolipin (B. subtilis)  (cytosol_0)
   Genes: SRA_RS04975

18. anteisopentadecanoyl-cardiolipin synthase (rxn10341_c0)
   2 Dianteisopentadecanoylphosphatidylglycerol <-> Glycerol + Anteisopentadecanoylcardiolipin (B. subtilis)  (cytosol_0)
   Genes: SRA_RS04975

19. GramPositiveBiomass auto biomass (bio1)
   41.257 H+ + 0.00793966 Pyridoxal phosphate + 0.00793966 5-Methyltetrahydrofolate + 0.00793966 Ca2+ + 0.00180606 Anteisoheptadecanoyllipoteichoic acid (n=24), linked, N-acetyl-D-glucosamine + 0.00793966 Sulfate + 0.00180606 glycerol teichoic acid (n=45), linked, D-ala substituted + 0.216753 L-Serine + 0.261005 L-Glutamine + 0.267561 L-Alanine + 0.161028 L-Proline + 0.00858713 Phosphatidylglycerol dioctadecanoyl + 0.00180606 Stearoyllipoteichoic acid (n=24), linked, unsubstituted + Protein biosynthesis + 0.00793966 Mn2+ + 0.00180606 Stearoyllipoteichoic acid (n=24), linked, N-acetyl-D-glucosamine + 0.261005 L-Glutamate + 0.409331 Glycine + 0.0819482 L-Histidine + 0.00793966 S-Adenosyl-L-methionine + 0.00858713 Dianteisoheptadecanoylphosphatidylethanolamine + 0.0282247 UTP + 0.00793966 Tetrahydrofolate + 0.00793966 Putrescine + 0.0544956 L-Tryptophan + 0.00793966 Menaquinone 8 + 0.00180606 Isoheptadecanoyllipoteichoic acid (n=24), linked, D-alanine substituted + 0.00180606 Isoheptadecanoyllipoteichoic acid (n=24), linked, glucose substituted + 0.00180606 Isoheptadecanoyllipoteichoic acid (n=24), linked, N-acetyl-D-glucosamine + 0.00793966 NAD + 0.00793966 Cu2+ + 0.00858713 Isoheptadecanoylcardiolipin (B. subtilis) + DNA replication + 0.00793966 10-Formyltetrahydrofolate + 0.00858713 phosphatidylethanolamine dioctadecanoyl + 0.11104 L-Tyrosine + 0.0159106 TTP + 0.0159106 dATP + 0.00793966 Ubiquinone-8 + 0.00180606 Anteisoheptadecanoyllipoteichoic acid (n=24), linked, D-alanine substituted + 0.00793966 NADP + 0.00793966 ACP + 0.00793966 TPP + 0.307716 L-Valine + 0.0424026 GTP + 0.0109654 dCTP + 0.00180606 glycerol teichoic acid (n=45), linked, unsubstituted + 0.00858713 Diisoheptadecanoylphosphatidylethanolamine + 0.00180606 Isoheptadecanoyllipoteichoic acid (n=24), linked, unsubstituted + 0.113498 L-Methionine + 0.00858713 Anteisoheptadecanoylcardiolipin (B. subtilis) + 0.00793966 Calomide + RNA transcription + 0.0261242 CTP + 0.00793966 Cl- + 0.176189 L-Phenylalanine + 0.00793966 Fe2+ + 0.00180606 Anteisoheptadecanoyllipoteichoic acid (n=24), linked, unsubstituted + 0.00793966 K+ + 0.148326 L-Asparagine + 0.00793966 Co2+ + 0.00793966 Mg + 0.00793966 GSH + 0.186842 L-Threonine + 0.00858713 Diisoheptadecanoylphosphatidylglycerol + 0.00793966 fe3 + 0.00793966 Heme + 0.0109654 dGTP + 0.00180606 tcam + 0.00858713 Stearoylcardiolipin (B. subtilis) + 0.00180606 glycerol teichoic acid (n=45), linked, glucose substituted + 0.00793966 Siroheme + 0.00793966 2-Demethylmenaquinone 8 + 0.00180606 Bactoprenyl diphosphate + 0.00180606 Anteisoheptadecanoyllipoteichoic acid (n=24), linked, glucose substituted + 0.34746 L-Leucine + 0.270429 L-Isoleucine + 0.148326 L-Aspartate + 0.00180606 Stearoyllipoteichoic acid (n=24), linked, D-alanine substituted + 0.00793966 Zn2+ + 0.00793966 CoA + 0.00793966 FAD + 0.00858713 Dianteisoheptadecanoylphosphatidylglycerol + 41.2914 ATP + 0.00180606 Peptidoglycan polymer (n subunits) + 0.056954 L-Cysteine + 0.00180606 Stearoyllipoteichoic acid (n=24), linked, glucose substituted + 0.323695 L-Lysine + 0.00793966 Riboflavin + 0.193398 L-Arginine + 0.00793966 Spermidine -> 41.2491 Phosphate + 0.184898 PPi + 41.257 ADP + 0.00793966 Cobinamide + 0.00793966 Dimethylbenzimidazole + 0.00793966 apo-ACP + 45.354 H2O + 0.00722423 Peptidoglycan polymer (n-1 subunits) + Biomass  (cytosol_0)

20. Peptidoglycan subunit synthesis (rxn10199_c0)
   Undecaprenyl-diphospho-N-acetylmuramoyl--N-acetylglucosamine-L-ala-D-glu-meso-2-6-diaminopimeloyl-D-ala-D-ala + Peptidoglycan polymer (n-1 subunits) <-> Bactoprenyl diphosphate + Peptidoglycan polymer (n subunits)  (cytosol_0)
   Genes: SRA_RS01545 or SRA_RS00610 or SRA_RS01365

21. Teichoic acid (glucose substituted) export (rxn10195_c0), EC 3.6.3.40
   Prenol-45n teichoic acid-glucose substituted + Peptidoglycan polymer (n-1 subunits) -> glycerol teichoic acid (n=45), linked, glucose substituted + H+ + Undecaprenylphosphate  (cytosol_0)
   Genes: unknown gene

22. Teichoic acid (D-alanine substituted) export (rxn10196_c0), EC 3.6.3.40
   Prenol-45n teichoic acid-alanine substituted + Peptidoglycan polymer (n-1 subunits) -> H+ + glycerol teichoic acid (n=45), linked, D-ala substituted + Undecaprenylphosphate  (cytosol_0)
   Genes: unknown gene

23. Teichoic acid (unsubstituted) export (rxn10194_c0), EC 3.6.3.40
   Peptidoglycan polymer (n-1 subunits) + Prenol-45n teichoic acid -> H+ + glycerol teichoic acid (n=45), linked, unsubstituted + Undecaprenylphosphate  (cytosol_0)
   Genes: unknown gene

24. diacylglycerol kinase (n-C18:0) (rxn08299_c0), EC 2.7.1.107
   ATP + 1,2-Diacyl-sn-glycerol dioctadecanoyl <-> ADP + 1,2-dioctadecanoyl-sn-glycerol 3-phosphate  (cytosol_0)
   Genes: SRA_RS02590

25. 13-methyl-tetra-decanoyl-ACP:[acyl-carrier-protein] transferase (rxn05453_c0), EC 2.3.1.0
   CoA + 2 H+ + 13-methyl-tetra-decanoyl-ACP <-> fa3coa + ACP  (cytosol_0)
   Genes: SRA_RS01990

26. isopentadecanoyl-glycerol-3-phosphate O-acyltransferase (rxn10208_c0), EC 2.3.1.15
   Glycerol-3-phosphate + fa3coa -> CoA + 1-isopentadecanoyl-sn-glycerol 3-phosphate  (cytosol_0)
   Genes: SRA_RS05595 and SRA_RS01915

27. isopentadecanoyl-1-acylglycerol-3-phosphate O-acyltransferase (rxn10217_c0), EC 2.3.1.51
   fa3coa + 1-isopentadecanoyl-sn-glycerol 3-phosphate -> CoA + H+ + 1,2-diisopentadecanoyl-sn-glycerol 3-phosphate  (cytosol_0)
   Genes: SRA_RS07060

28. isopentadecanoyl-Diacylglycerol kinase (rxn10256_c0), EC 2.7.1.107
   ATP + 1,2-Diisopentadecanoyl-sn-glycerol <-> ADP + 1,2-diisopentadecanoyl-sn-glycerol 3-phosphate  (cytosol_0)
   Genes: SRA_RS02590

29. isopentadecanoyl-phosphatidate cytidylyltransferase (rxn10223_c0), EC 2.7.7.41
   CTP + 1,2-diisopentadecanoyl-sn-glycerol 3-phosphate <-> PPi + H+ + CDP-1,2-diisopentadecanoylglycerol  (cytosol_0)
   Genes: SRA_RS00760

30. isopentadecanoyl-CDPdiacylglycerol:sn-glycerol-3-phosphate 3-phosphatidyltransferase (rxn10262_c0), EC 2.7.8.5
   Glycerol-3-phosphate + CDP-1,2-diisopentadecanoylglycerol <-> CMP + Diisopentadecanoylphosphatidylglycerophosphate  (cytosol_0)
   Genes: SRA_RS09045

31. isopentadecanoyl-Phosphatidylglycerophosphate phosphohydrolase (rxn10268_c0), EC 3.1.3.27
   H2O + Diisopentadecanoylphosphatidylglycerophosphate -> Phosphate + H+ + Diisopentadecanoylphosphatidylglycerol  (cytosol_0)
   Genes: SRA_RS04245

32. 2-methylbutanoyl-CoA:[acyl-carrier-protein] transferase (rxn05358_c0), EC 2.3.1.0
   2-Methylbutyryl-CoA + ACP <-> CoA + H+ + 2-methylbutyryl-ACP  (cytosol_0)
   Genes: SRA_RS01990

33. 4-methyl-3-oxo-hexanoyl-ACP:malonyl-[acyl-carrier-protein] C-acyltransferase (decarboxylating) (rxn05359_c0), EC 2.3.1.0
   Malonyl-acyl-carrierprotein- + 2-methylbutyryl-ACP -> CO2 + ACP + 4-methyl-3-oxo-hexanoyl-ACP  (cytosol_0)
   Genes: SRA_RS02000 and SRA_RS01975

34. 2-methylpropionyl-CoA:[acyl-carrier-protein] transferase (rxn05408_c0), EC 2.3.1.0
   Isobutyryl-CoA + ACP <-> CoA + H+ + isobutyryl-ACP  (cytosol_0)
   Genes: SRA_RS01990

35. 2-methylpropionyl-ACP:malonyl-[acyl-carrier-protein] C-acyltransferase (decarboxylating) (rxn05409_c0), EC 2.3.1.0
   Malonyl-acyl-carrierprotein- + isobutyryl-ACP -> CO2 + ACP + 4-methyl-3-oxo-pentanoyl-ACP  (cytosol_0)
   Genes: SRA_RS02000 and SRA_RS01975

36. 14-methyl-hexa-decanoyl-ACP:[acyl-carrier-protein] transferase (rxn05452_c0), EC 2.3.1.0
   CoA + 2 H+ + 14-methyl-hexa-decanoyl-ACP <-> fa12coa + ACP  (cytosol_0)
   Genes: SRA_RS01990

37. anteisoheptadecanoyl-1-acylglycerol-3-phosphate O-acyltransferase (rxn10215_c0), EC 2.3.1.51
   fa12coa + 1-anteisoheptadecanoyl-sn-glycerol 3-phosphate -> CoA + H+ + 1,2-dianteisoheptadecanoyl-sn-glycerol 3-phosphate  (cytosol_0)
   Genes: SRA_RS07060

38. anteisoheptadecanoyl-Diacylglycerol kinase (rxn10254_c0), EC 2.7.1.107
   ATP + 1,2-Dianteisoheptadecanoyl-sn-glycerol <-> ADP + 1,2-dianteisoheptadecanoyl-sn-glycerol 3-phosphate  (cytosol_0)
   Genes: SRA_RS02590

39. anteisoheptadecanoyl-phosphatidate cytidylyltransferase (rxn10221_c0), EC 2.7.7.41
   CTP + 1,2-dianteisoheptadecanoyl-sn-glycerol 3-phosphate <-> PPi + H+ + CDP-1,2-dianteisoheptadecanoylglycerol  (cytosol_0)
   Genes: SRA_RS00760

40. anteisoheptadecanoyl-CDPdiacylglycerol:sn-glycerol-3-phosphate 3-phosphatidyltransferase (rxn10260_c0), EC 2.7.8.5
   Glycerol-3-phosphate + CDP-1,2-dianteisoheptadecanoylglycerol <-> CMP + Dianteisoheptadecanoylphosphatidylglycerophosphate  (cytosol_0)
   Genes: SRA_RS09045

41. anteisoheptadecanoyl-Phosphatidylglycerophosphate phosphohydrolase (rxn10266_c0), EC 3.1.3.27
   H2O + Dianteisoheptadecanoylphosphatidylglycerophosphate -> Phosphate + H+ + Dianteisoheptadecanoylphosphatidylglycerol  (cytosol_0)
   Genes: SRA_RS04245

42. anteisoheptadecanoyl-CDPdiacylglycerol-serine O-phosphatidyltransferase (rxn10227_c0), EC 2.7.8.8
   CDP-1,2-dianteisoheptadecanoylglycerol + L-Serine -> 2 H+ + CMP + Dianteisoheptadecanoylphosphatidylserine  (cytosol_0)
   Genes: unknown gene

43. anteisoheptadecanoyl-phosphatidylserine decarboxylase (rxn10233_c0), EC 4.1.1.65
   Dianteisoheptadecanoylphosphatidylserine + 2 H+ -> CO2 + Dianteisoheptadecanoylphosphatidylethanolamine  (cytosol_0)
   Genes: unknown gene

44. anteisoheptadecanoyl-glycerol-3-phosphate O-acyltransferase (rxn10206_c0), EC 2.3.1.15
   Glycerol-3-phosphate + fa12coa -> CoA + 1-anteisoheptadecanoyl-sn-glycerol 3-phosphate  (cytosol_0)
   Genes: SRA_RS05595 and SRA_RS01915

45. 12-methyl-tetra-decanoyl-ACP:[acyl-carrier-protein] transferase (rxn05451_c0), EC 2.3.1.0
   CoA + 2 H+ + 12-methyl-tetra-decanoyl-ACP <-> fa4coa + ACP  (cytosol_0)
   Genes: SRA_RS01990

46. anteisopentadecanoyl-glycerol-3-phosphate O-acyltransferase (rxn10209_c0), EC 2.3.1.15
   Glycerol-3-phosphate + fa4coa -> CoA + 1-anteisopentadecanoyl-sn-glycerol 3-phosphate  (cytosol_0)
   Genes: SRA_RS05595 and SRA_RS01915

47. anteisopentadecanoyl-1-acylglycerol-3-phosphate O-acyltransferase (rxn10218_c0), EC 2.3.1.51
   fa4coa + 1-anteisopentadecanoyl-sn-glycerol 3-phosphate -> CoA + H+ + 1,2-dianteisopentadecanoyl-sn-glycerol 3-phosphate  (cytosol_0)
   Genes: SRA_RS07060

48. anteisopentadecanoyl-phosphatidate cytidylyltransferase (rxn10224_c0), EC 2.7.7.41
   CTP + 1,2-dianteisopentadecanoyl-sn-glycerol 3-phosphate <-> PPi + H+ + CDP-1,2-dianteisopentadecanoylglycerol  (cytosol_0)
   Genes: SRA_RS00760

49. anteisopentadecanoyl-CDPdiacylglycerol:sn-glycerol-3-phosphate 3-phosphatidyltransferase (rxn10263_c0), EC 2.7.8.5
   Glycerol-3-phosphate + CDP-1,2-dianteisopentadecanoylglycerol <-> CMP + Dianteisopentadecanoylphosphatidylglycerophosphate  (cytosol_0)
   Genes: SRA_RS09045

50. anteisopentadecanoyl-Phosphatidylglycerophosphate phosphohydrolase (rxn10269_c0), EC 3.1.3.27
   H2O + Dianteisopentadecanoylphosphatidylglycerophosphate -> Phosphate + H+ + Dianteisopentadecanoylphosphatidylglycerol  (cytosol_0)
   Genes: SRA_RS04245

51. anteisopentadecanoyl-Diacylglycerol kinase (rxn10257_c0), EC 2.7.1.107
   ATP + 1,2-Dianteisopentadecanoyl-sn-glycerol <-> ADP + 1,2-dianteisopentadecanoyl-sn-glycerol 3-phosphate  (cytosol_0)
   Genes: SRA_RS02590

52. 12-methyl-tridecanoyl-ACP:[acyl-carrier-protein] transferase (rxn05455_c0), EC 2.3.1.0
   CoA + 2 H+ + 12-methyl-tridecanoyl-ACP <-> fa1coa + ACP  (cytosol_0)
   Genes: SRA_RS01990

53. isotetradecanoyl-1-acylglycerol-3-phosphate O-acyltransferase (rxn10216_c0), EC 2.3.1.51
   fa1coa + 1-isotetradecanoyl-sn-glycerol 3-phosphate -> CoA + H+ + 1,2-diisotetradecanoyl-sn-glycerol 3-phosphate  (cytosol_0)
   Genes: SRA_RS07060

54. isotetradecanoyl-phosphatidate cytidylyltransferase (rxn10222_c0), EC 2.7.7.41
   CTP + 1,2-diisotetradecanoyl-sn-glycerol 3-phosphate <-> PPi + H+ + CDP-1,2-diisotetradecanoylglycerol  (cytosol_0)
   Genes: SRA_RS00760

55. isotetradecanoyl-CDPdiacylglycerol:sn-glycerol-3-phosphate 3-phosphatidyltransferase (rxn10261_c0), EC 2.7.8.5
   Glycerol-3-phosphate + CDP-1,2-diisotetradecanoylglycerol <-> CMP + Diisotetradecanoylphosphatidylglycerophosphate  (cytosol_0)
   Genes: SRA_RS09045

56. isotetradecanoyl-Phosphatidylglycerophosphate phosphohydrolase (rxn10267_c0), EC 3.1.3.27
   H2O + Diisotetradecanoylphosphatidylglycerophosphate -> Phosphate + H+ + Diisotetradecanoylphosphatidylglycerol  (cytosol_0)
   Genes: SRA_RS04245

57. isotetradecanoyl-Diacylglycerol kinase (rxn10255_c0), EC 2.7.1.107
   ATP + 1,2-Diisotetradecanoyl-sn-glycerol <-> ADP + 1,2-diisotetradecanoyl-sn-glycerol 3-phosphate  (cytosol_0)
   Genes: SRA_RS02590

58. isotetradecanoyl-glycerol-3-phosphate O-acyltransferase (rxn10207_c0), EC 2.3.1.15
   Glycerol-3-phosphate + fa1coa -> CoA + 1-isotetradecanoyl-sn-glycerol 3-phosphate  (cytosol_0)
   Genes: SRA_RS01915 and SRA_RS05595

59. 15-methyl-hexa-decanoyl-ACP:[acyl-carrier-protein] transferase (rxn05454_c0), EC 2.3.1.0
   CoA + 2 H+ + 15-methyl-hexa-decanoyl-ACP <-> fa11coa + ACP  (cytosol_0)
   Genes: SRA_RS01990

60. isoheptadecanoyl-glycerol-3-phosphate O-acyltransferase (rxn10205_c0), EC 2.3.1.15
   Glycerol-3-phosphate + fa11coa -> CoA + 1-isoheptadecanoyl-sn-glycerol 3-phosphate  (cytosol_0)
   Genes: SRA_RS01915 and SRA_RS05595

61. isoheptadecanoyl-1-acylglycerol-3-phosphate O-acyltransferase (rxn10214_c0), EC 2.3.1.51
   fa11coa + 1-isoheptadecanoyl-sn-glycerol 3-phosphate -> CoA + H+ + 1,2-diisoheptadecanoyl-sn-glycerol 3-phosphate  (cytosol_0)
   Genes: SRA_RS07060

62. isoheptadecanoyl-Diacylglycerol kinase (rxn10253_c0), EC 2.7.1.107
   ATP + 1,2-Diisoheptadecanoyl-sn-glycerol <-> ADP + 1,2-diisoheptadecanoyl-sn-glycerol 3-phosphate  (cytosol_0)
   Genes: SRA_RS02590

63. isoheptadecanoyl-phosphatidate cytidylyltransferase (rxn10220_c0), EC 2.7.7.41
   CTP + 1,2-diisoheptadecanoyl-sn-glycerol 3-phosphate <-> PPi + H+ + CDP-1,2-diisoheptadecanoylglycerol  (cytosol_0)
   Genes: SRA_RS00760

64. isoheptadecanoyl-CDPdiacylglycerol:sn-glycerol-3-phosphate 3-phosphatidyltransferase (rxn10259_c0), EC 2.7.8.5
   Glycerol-3-phosphate + CDP-1,2-diisoheptadecanoylglycerol <-> CMP + Diisoheptadecanoylphosphatidylglycerophosphate  (cytosol_0)
   Genes: SRA_RS09045

65. isoheptadecanoyl-Phosphatidylglycerophosphate phosphohydrolase (rxn10265_c0), EC 3.1.3.27
   H2O + Diisoheptadecanoylphosphatidylglycerophosphate -> Phosphate + H+ + Diisoheptadecanoylphosphatidylglycerol  (cytosol_0)
   Genes: SRA_RS04245

66. isoheptadecanoyl-CDPdiacylglycerol-serine O-phosphatidyltransferase (rxn10226_c0), EC 2.7.8.8
   L-Serine + CDP-1,2-diisoheptadecanoylglycerol -> 2 H+ + Diisoheptadecanoylphosphatidylserine + CMP  (cytosol_0)
   Genes: unknown gene

67. isoheptadecanoyl-phosphatidylserine decarboxylase (rxn10232_c0), EC 4.1.1.65
   Diisoheptadecanoylphosphatidylserine + 2 H+ -> CO2 + Diisoheptadecanoylphosphatidylethanolamine  (cytosol_0)
   Genes: unknown gene

68. 14-methyl-pentadecanoyl-ACP:[acyl-carrier-protein] transferase (rxn05456_c0), EC 2.3.1.0
   CoA + 2 H+ + 14-methyl-pentadecanoyl-ACP <-> fa6coa + ACP  (cytosol_0)
   Genes: SRA_RS01990

69. isohexadecanoyl-1-acylglycerol-3-phosphate O-acyltransferase (rxn10219_c0), EC 2.3.1.51
   fa6coa + 1-isohexadecanoyl-sn-glycerol 3-phosphate -> CoA + H+ + 1,2-diisohexadecanoyl-sn-glycerol 3-phosphate  (cytosol_0)
   Genes: SRA_RS07060

70. isohexadecanoyl-phosphatidate cytidylyltransferase (rxn10225_c0), EC 2.7.7.41
   CTP + 1,2-diisohexadecanoyl-sn-glycerol 3-phosphate <-> PPi + H+ + CDP-1,2-diisohexadecanoylglycerol  (cytosol_0)
   Genes: SRA_RS00760

71. isohexadecanoyl-CDPdiacylglycerol:sn-glycerol-3-phosphate 3-phosphatidyltransferase (rxn10264_c0), EC 2.7.8.5
   Glycerol-3-phosphate + CDP-1,2-diisohexadecanoylglycerol <-> CMP + Diisohexadecanoylphosphatidylglycerophosphate  (cytosol_0)
   Genes: SRA_RS09045

72. isohexadecanoyl-Phosphatidylglycerophosphate phosphohydrolase (rxn10270_c0), EC 3.1.3.27
   H2O + Diisohexadecanoylphosphatidylglycerophosphate -> Phosphate + H+ + Diisohexadecanoylphosphatidylglycerol  (cytosol_0)
   Genes: SRA_RS04245

73. isohexadecanoyl-Diacylglycerol kinase (rxn10258_c0), EC 2.7.1.107
   ATP + 1,2-Diisohexadecanoyl-sn-glycerol <-> ADP + 1,2-diisohexadecanoyl-sn-glycerol 3-phosphate  (cytosol_0)
   Genes: SRA_RS02590

74. isohexadecanoyl-glycerol-3-phosphate O-acyltransferase (rxn10210_c0), EC 2.3.1.15
   Glycerol-3-phosphate + fa6coa -> CoA + 1-isohexadecanoyl-sn-glycerol 3-phosphate  (cytosol_0)
   Genes: SRA_RS01915 and SRA_RS05595

75. 3-methylbutanoyl-CoA:[acyl-carrier-protein] transferase (rxn05383_c0), EC 2.3.1.0
   Isovaleryl-CoA + ACP <-> CoA + H+ + isovaleryl-ACP  (cytosol_0)
   Genes: SRA_RS01990

76. 3-methylbutanoyl-ACP:malonyl-[acyl-carrier-protein] C-acyltransferase (decarboxylating) (rxn05384_c0), EC 2.3.1.0
   Malonyl-acyl-carrierprotein- + isovaleryl-ACP -> CO2 + ACP + 5-methyl-3-oxo-hexanoyl-ACP  (cytosol_0)
   Genes: SRA_RS02000 and SRA_RS01975

77. 5-methyl-3-oxo-hexanoyl-ACP:NADP+ oxidoreductase (rxn05385_c0), EC 1.1.1.0
   NADPH + H+ + 5-methyl-3-oxo-hexanoyl-ACP <-> NADP + 5-methyl-3-hydroxy-hexanoyl-ACP  (cytosol_0)
   Genes: SRA_RS01995

78. 5-methyl-3-hydroxy-hexanoyl-ACP hydro-lyase (rxn05386_c0), EC 4.2.1.0
   5-methyl-3-hydroxy-hexanoyl-ACP -> H2O + 5-methyl-trans-hex-2-enoyl-ACP  (cytosol_0)
   Genes: unknown gene

79. 5-methyl-trans-hex-2-enoyl-ACP:NAD+ oxidoreductase (A-specific) (rxn05439_c0), EC 1.3.1.0
   H+ + NADH + 5-methyl-trans-hex-2-enoyl-ACP -> NAD + 5-methyl-hexanoyl-ACP  (cytosol_0)
   Genes: unknown gene

80. 5-methyl-hexanoyl-ACP:malonyl-[acyl-carrier-protein] C-acyltransferase (decarboxylating) (rxn05388_c0), EC 2.3.1.0
   Malonyl-acyl-carrierprotein- + 5-methyl-hexanoyl-ACP -> CO2 + ACP + 7-methyl-3-oxo-octanoyl-ACP  (cytosol_0)
   Genes: SRA_RS01975 and SRA_RS02000

81. 7-methyl-3-oxo-octanoyl-ACP:NADP+ oxidoreductase (rxn05389_c0), EC 1.1.1.0
   NADPH + H+ + 7-methyl-3-oxo-octanoyl-ACP <-> NADP + 7-methyl-3-hydroxy-octanoyl-ACP  (cytosol_0)
   Genes: SRA_RS01995

82. 7-methyl-3-hydroxy-octanoyl-ACP hydro-lyase (rxn05390_c0), EC 4.2.1.0
   7-methyl-3-hydroxy-octanoyl-ACP -> 7-methyl-trans-oct-2-enoyl-ACP + H2O  (cytosol_0)
   Genes: unknown gene

83. 7-methyl-trans-oct-2-enoyl-ACP:NAD+ oxidoreductase (A-specific) (rxn05440_c0), EC 1.3.1.0
   NADH + H+ + 7-methyl-trans-oct-2-enoyl-ACP -> NAD + 7-methyl-octanoyl-ACP  (cytosol_0)
   Genes: unknown gene

84. 7-methyl-octanoyl-ACP:malonyl-[acyl-carrier-protein] C-acyltransferase (decarboxylating) (rxn05392_c0), EC 2.3.1.0
   Malonyl-acyl-carrierprotein- + 7-methyl-octanoyl-ACP -> CO2 + ACP + 9-methyl-3-oxo-decanoyl-ACP  (cytosol_0)
   Genes: SRA_RS02000 and SRA_RS01975

85. 9-methyl-3-oxo-decanoyl-ACP:NADP+ oxidoreductase (rxn05393_c0), EC 1.1.1.0
   NADPH + H+ + 9-methyl-3-oxo-decanoyl-ACP <-> NADP + 9-methyl-3-hydroxy-decanoyl-ACP  (cytosol_0)
   Genes: SRA_RS01995

86. 9-methyl-3-hydroxy-decanoyl-ACP hydro-lyase (rxn05394_c0), EC 4.2.1.0
   9-methyl-3-hydroxy-decanoyl-ACP -> 9-methyl-trans-dec-2-enoyl-ACP + H2O  (cytosol_0)
   Genes: unknown gene

87. 9-methyl-trans-dec-2-enoyl-ACP:NAD+ oxidoreductase (A-specific) (rxn05441_c0), EC 1.3.1.0
   9-methyl-trans-dec-2-enoyl-ACP + NADH + H+ -> 9-methyl-decanoyl-ACP + NAD  (cytosol_0)
   Genes: unknown gene

88. 9-methyl-decanoyl-ACP:malonyl-[acyl-carrier-protein] C-acyltransferase (decarboxylating) (rxn05396_c0), EC 2.3.1.0
   Malonyl-acyl-carrierprotein- + 9-methyl-decanoyl-ACP -> CO2 + ACP + 11-methyl-3-oxo-dodecanoyl-ACP  (cytosol_0)
   Genes: SRA_RS02000 and SRA_RS01975

89. 11-methyl-3-oxo-dodecanoyl-ACP:NADP+ oxidoreductase (rxn05397_c0), EC 1.1.1.0
   NADPH + H+ + 11-methyl-3-oxo-dodecanoyl-ACP <-> NADP + 11-methyl-3-hydroxy-dodecanoyl-ACP  (cytosol_0)
   Genes: SRA_RS01995

90. 11-methyl-3-hydroxy-dodecanoyl-ACP hydro-lyase (rxn05398_c0), EC 4.2.1.0
   11-methyl-3-hydroxy-dodecanoyl-ACP -> H2O + 11-methyl-trans-dodec-2-enoyl-ACP  (cytosol_0)
   Genes: unknown gene

91. 11-methyl-trans-dodec-2-enoyl-ACP:NAD+ oxidoreductase (A-specific) (rxn05442_c0), EC 1.3.1.0
   NADH + H+ + 11-methyl-trans-dodec-2-enoyl-ACP -> NAD + 11-methyl-dodecanoyl-ACP  (cytosol_0)
   Genes: unknown gene

92. 11-methyl-dodecanoyl-ACP:malonyl-[acyl-carrier-protein] C-acyltransferase (decarboxylating) (rxn05400_c0), EC 2.3.1.0
   Malonyl-acyl-carrierprotein- + 11-methyl-dodecanoyl-ACP -> CO2 + ACP + 13-methyl-3-oxo-tetra-decanoyl-ACP  (cytosol_0)
   Genes: SRA_RS01975 and SRA_RS02000

93. 13-methyl-3-oxo-tetra-decanoyl-ACP:NADP+ oxidoreductase (rxn05401_c0), EC 1.1.1.0
   NADPH + H+ + 13-methyl-3-oxo-tetra-decanoyl-ACP <-> NADP + 13-methyl-3-hydroxy-tetra-decanoyl-ACP  (cytosol_0)
   Genes: SRA_RS01995

94. 13-methyl-3-hydroxy-tetra-decanoyl-ACP hydro-lyase (rxn05402_c0), EC 4.2.1.0
   13-methyl-3-hydroxy-tetra-decanoyl-ACP -> 13-methyl-trans-tetra-dec-2-enoyl-ACP + H2O  (cytosol_0)
   Genes: unknown gene

95. 13-methyl-trans-tetra-dec-2-enoyl-ACP:NAD+ oxidoreductase (A-specific) (rxn05443_c0), EC 1.3.1.0
   NADH + H+ + 13-methyl-trans-tetra-dec-2-enoyl-ACP -> NAD + 13-methyl-tetra-decanoyl-ACP  (cytosol_0)
   Genes: unknown gene

96. 13-methyl-tetra-decanoyl-ACP:malonyl-[acyl-carrier-protein] C-acyltransferase (decarboxylating) (rxn05404_c0), EC 2.3.1.0
   Malonyl-acyl-carrierprotein- + 13-methyl-tetra-decanoyl-ACP -> CO2 + ACP + 15-methyl-3-oxo-hexa-decanoyl-ACP  (cytosol_0)
   Genes: SRA_RS02000 and SRA_RS01975

97. 15-methyl-3-oxo-hexa-decanoyl-ACP:NADP+ oxidoreductase (rxn05405_c0), EC 1.1.1.0
   NADPH + H+ + 15-methyl-3-oxo-hexa-decanoyl-ACP <-> NADP + 15-methyl-3-hydroxy-hexa-decanoyl-ACP  (cytosol_0)
   Genes: SRA_RS01995

98. 15-methyl-3-hydroxy-hexa-decanoyl-ACP hydro-lyase (rxn05406_c0), EC 4.2.1.0
   15-methyl-3-hydroxy-hexa-decanoyl-ACP -> H2O + 15-methyl-trans-hexa-dec-2-enoyl-ACP  (cytosol_0)
   Genes: unknown gene

99. 15-methyl-trans-hexa-dec-2-enoyl-ACP:NAD+ oxidoreductase (A-specific) (rxn05444_c0), EC 1.3.1.0
   H+ + NADH + 15-methyl-trans-hexa-dec-2-enoyl-ACP -> 15-methyl-hexa-decanoyl-ACP + NAD  (cytosol_0)
   Genes: unknown gene

100. 4-methyl-3-oxo-pentanoyl-ACP:NADP+ oxidoreductase (rxn05410_c0), EC 1.1.1.0
   NADPH + H+ + 4-methyl-3-oxo-pentanoyl-ACP <-> NADP + 4-methyl-3-hydroxy-pentanoyl-ACP  (cytosol_0)
   Genes: SRA_RS01995

101. 4-methyl-3-oxo-hexanoyl-ACP:NADP+ oxidoreductase (rxn05360_c0), EC 1.1.1.0
   NADPH + H+ + 4-methyl-3-oxo-hexanoyl-ACP <-> NADP + 4-methyl-3-hydroxy-hexanoyl-ACP  (cytosol_0)
   Genes: SRA_RS01995

102. 4-methyl-3-hydroxy-hexanoyl-ACP hydro-lyase (rxn05361_c0), EC 4.2.1.0
   4-methyl-3-hydroxy-hexanoyl-ACP -> H2O + 4-methyl-trans-hex-2-enoyl-ACP  (cytosol_0)
   Genes: unknown gene

103. 4-methyl-trans-hex-2-enoyl-ACP:NAD+ oxidoreductase (A-specific) (rxn05433_c0), EC 1.3.1.0
   NADH + 4-methyl-trans-hex-2-enoyl-ACP + H+ -> NAD + 4-methyl-hexanoyl-ACP  (cytosol_0)
   Genes: unknown gene

104. 4-methyl-hexanoyl-ACP:malonyl-[acyl-carrier-protein] C-acyltransferase (decarboxylating) (rxn05363_c0), EC 2.3.1.0
   Malonyl-acyl-carrierprotein- + 4-methyl-hexanoyl-ACP -> CO2 + ACP + 6-methyl-3-oxo-octanoyl-ACP  (cytosol_0)
   Genes: SRA_RS01975 and SRA_RS02000

105. 6-methyl-3-oxo-octanoyl-ACP:NADP+ oxidoreductase (rxn05364_c0), EC 1.1.1.0
   NADPH + H+ + 6-methyl-3-oxo-octanoyl-ACP <-> NADP + 6-methyl-3-hydroxy-octanoyl-ACP  (cytosol_0)
   Genes: SRA_RS01995

106. 6-methyl-3-hydroxy-octanoyl-ACP hydro-lyase (rxn05365_c0), EC 4.2.1.0
   6-methyl-3-hydroxy-octanoyl-ACP -> H2O + 6-methyl-trans-oct-2-enoyl-ACP  (cytosol_0)
   Genes: unknown gene

107. 6-methyl-trans-oct-2-enoyl-ACP:NAD+ oxidoreductase (A-specific) (rxn05434_c0), EC 1.3.1.0
   6-methyl-trans-oct-2-enoyl-ACP + NADH + H+ -> 6-methyl-octanoyl-ACP + NAD  (cytosol_0)
   Genes: unknown gene

108. 6-methyl-octanoyl-ACP:malonyl-[acyl-carrier-protein] C-acyltransferase (decarboxylating) (rxn05367_c0), EC 2.3.1.0
   Malonyl-acyl-carrierprotein- + 6-methyl-octanoyl-ACP -> CO2 + ACP + 8-methyl-3-oxo-decanoyl-ACP  (cytosol_0)
   Genes: SRA_RS01975 and SRA_RS02000

109. 8-methyl-3-oxo-decanoyl-ACP:NADP+ oxidoreductase (rxn05368_c0), EC 1.1.1.0
   NADPH + H+ + 8-methyl-3-oxo-decanoyl-ACP <-> NADP + 8-methyl-3-hydroxy-decanoyl-ACP  (cytosol_0)
   Genes: SRA_RS01995

110. 8-methyl-3-hydroxy-decanoyl-ACP hydro-lyase (rxn05369_c0), EC 4.2.1.0
   8-methyl-3-hydroxy-decanoyl-ACP -> 8-methyl-trans-dec-2-enoyl-ACP + H2O  (cytosol_0)
   Genes: unknown gene

111. 8-methyl-trans-dec-2-enoyl-ACP:NAD+ oxidoreductase (A-specific) (rxn05435_c0), EC 1.3.1.0
   H+ + 8-methyl-trans-dec-2-enoyl-ACP + NADH -> NAD + 8-methyl-decanoyl-ACP  (cytosol_0)
   Genes: unknown gene

112. 8-methyl-decanoyl-ACP:malonyl-[acyl-carrier-protein] C-acyltransferase (decarboxylating) (rxn05371_c0), EC 2.3.1.0
   Malonyl-acyl-carrierprotein- + 8-methyl-decanoyl-ACP -> CO2 + ACP + 10-methyl-3-oxo-dodecanoyl-ACP  (cytosol_0)
   Genes: SRA_RS02000 and SRA_RS01975

113. 10-methyl-3-oxo-dodecanoyl-ACP:NADP+ oxidoreductase (rxn05372_c0), EC 1.1.1.0
   NADPH + H+ + 10-methyl-3-oxo-dodecanoyl-ACP <-> NADP + 10-methyl-3-hydroxy-dodecanoyl-ACP  (cytosol_0)
   Genes: SRA_RS01995

114. 10-methyl-3-hydroxy-dodecanoyl-ACP hydro-lyase (rxn05373_c0), EC 4.2.1.0
   10-methyl-3-hydroxy-dodecanoyl-ACP -> 10-methyl-trans-dodec-2-enoyl-ACP + H2O  (cytosol_0)
   Genes: unknown gene

115. 10-methyl-trans-dodec-2-enoyl-ACP:NAD+ oxidoreductase (A-specific) (rxn05436_c0), EC 1.3.1.0
   NADH + 10-methyl-trans-dodec-2-enoyl-ACP + H+ -> 10-methyl-dodecanoyl-ACP + NAD  (cytosol_0)
   Genes: unknown gene

116. 10-methyl-dodecanoyl-ACP:malonyl-[acyl-carrier-protein] C-acyltransferase (decarboxylating) (rxn05375_c0), EC 2.3.1.0
   Malonyl-acyl-carrierprotein- + 10-methyl-dodecanoyl-ACP -> CO2 + ACP + 12-methyl-3-oxo-tetra-decanoyl-ACP  (cytosol_0)
   Genes: SRA_RS01975 and SRA_RS02000

117. 12-methyl-3-oxo-tetra-decanoyl-ACP:NADP+ oxidoreductase (rxn05376_c0), EC 1.1.1.0
   NADPH + H+ + 12-methyl-3-oxo-tetra-decanoyl-ACP <-> NADP + 12-methyl-3-hydroxy-tetra-decanoyl-ACP  (cytosol_0)
   Genes: SRA_RS01995

118. 12-methyl-3-hydroxy-tetra-decanoyl-ACP hydro-lyase (rxn05377_c0), EC 4.2.1.0
   12-methyl-3-hydroxy-tetra-decanoyl-ACP -> H2O + 12-methyl-trans-tetra-dec-2-enoyl-ACP  (cytosol_0)
   Genes: unknown gene

119. 12-methyl-trans-tetra-dec-2-enoyl-ACP:NAD+ oxidoreductase (A-specific) (rxn05437_c0), EC 1.3.1.0
   NADH + H+ + 12-methyl-trans-tetra-dec-2-enoyl-ACP -> NAD + 12-methyl-tetra-decanoyl-ACP  (cytosol_0)
   Genes: unknown gene

120. 12-methyl-tetra-decanoyl-ACP:malonyl-[acyl-carrier-protein] C-acyltransferase (decarboxylating) (rxn05379_c0), EC 2.3.1.0
   Malonyl-acyl-carrierprotein- + 12-methyl-tetra-decanoyl-ACP -> CO2 + ACP + 14-methyl-3-oxo-hexa-decanoyl-ACP  (cytosol_0)
   Genes: SRA_RS01975 and SRA_RS02000

121. 14-methyl-3-oxo-hexa-decanoyl-ACP:NADP+ oxidoreductase (rxn05380_c0), EC 1.1.1.0
   NADPH + H+ + 14-methyl-3-oxo-hexa-decanoyl-ACP <-> NADP + 14-methyl-3-hydroxy-hexa-decanoyl-ACP  (cytosol_0)
   Genes: SRA_RS01995

122. 14-methyl-3-hydroxy-hexa-decanoyl-ACP hydro-lyase (rxn05381_c0), EC 4.2.1.0
   14-methyl-3-hydroxy-hexa-decanoyl-ACP -> 14-methyl-trans-hexa-dec-2-enoyl-ACP + H2O  (cytosol_0)
   Genes: unknown gene

123. 14-methyl-trans-hexa-dec-2-enoyl-ACP:NAD+ oxidoreductase (A-specific) (rxn05438_c0), EC 1.3.1.0
   NADH + H+ + 14-methyl-trans-hexa-dec-2-enoyl-ACP -> NAD + 14-methyl-hexa-decanoyl-ACP  (cytosol_0)
   Genes: unknown gene

124. CDP-diacylglycerol synthetase (n-C14:0) (rxn08307_c0), EC 2.7.7.41
   CTP + 1,2-ditetradecanoyl-sn-glycerol 3-phosphate <-> PPi + H+ + CDP-1,2-ditetradecanoylglycerol  (cytosol_0)
   Genes: SRA_RS00760

125. Phosphatidylglycerol synthase (n-C14:0) (rxn09109_c0), EC 2.7.8.5
   Glycerol-3-phosphate + CDP-1,2-ditetradecanoylglycerol <-> CMP + Phosphatidylglycerophosphate ditetradecanoyl  (cytosol_0)
   Genes: SRA_RS09045

126. phosphatidylglycerol phosphate phosphatase (n-C14:0) (rxn09102_c0), EC 3.1.3.27
   H2O + Phosphatidylglycerophosphate ditetradecanoyl -> Phosphate + H+ + Phosphatidylglycerol ditetradecanoyl  (cytosol_0)
   Genes: SRA_RS04245

127. diacylglycerol kinase (n-C14:0) (rxn08295_c0), EC 2.7.1.107
   ATP + 1,2-Diacyl-sn-glycerol ditetradecanoyl <-> ADP + 1,2-ditetradecanoyl-sn-glycerol 3-phosphate  (cytosol_0)
   Genes: SRA_RS02590

128. myristoyl-1-acylglycerol-3-phosphate O-acyltransferase (rxn10212_c0), EC 2.3.1.51
   H+ + Myristoyl-CoA + 1-tetradecanoyl-sn-glycerol 3-phosphate -> CoA + 1,2-ditetradecanoyl-sn-glycerol 3-phosphate  (cytosol_0)
   Genes: SRA_RS07060

129. DNA replication (rxn13783_c0)
   -> DNA replication  (cytosol_0)
   Genes: SRA_RS09135 and SRA_RS06570 and unknown gene and SRA_RS05590 and SRA_RS07175 and SRA_RS02365 and SRA_RS06430 and SRA_RS05510 and SRA_RS05580 and unknown gene and SRA_RS09140 and SRA_RS02125 and SRA_RS02120 and SRA_RS05190 and SRA_RS01045 and SRA_RS00660 and SRA_RS05425 and SRA_RS04925 and SRA_RS07040 and SRA_RS03410 and SRA_RS01190 and SRA_RS06700 and SRA_RS03865

130. aminopeptidase (rxn12637_c0), EC 3.4.13.18
   H2O + gly-asp-L <-> Glycine + L-Aspartate  (cytosol_0)
   Genes: SRA_RS06610 or SRA_RS01010

131. Gly-Phe aminopeptidase (rxn12846_c0), EC 3.4.11.2
   H2O + Gly-Phe <-> Glycine + L-Phenylalanine  (cytosol_0)
   Genes: SRA_RS06610 or SRA_RS01010

132. aminopeptidase (rxn12641_c0), EC 3.4.13.18
   H2O + L-alanylglycine <-> Glycine + L-Alanine  (cytosol_0)
   Genes: SRA_RS06610 or SRA_RS01010

133. Gly-Try aminopeptidase (rxn12847_c0), EC 3.4.11.2
   H2O + Gly-Tyr <-> Glycine + L-Tyrosine  (cytosol_0)
   Genes: SRA_RS06610 or SRA_RS01010

134. aminopeptidase (rxn12646_c0), EC 3.4.13.18
   H2O + Gly-Gln <-> Glycine + L-Glutamine  (cytosol_0)
   Genes: SRA_RS06610 or SRA_RS01010

135. Gly-Cys aminopeptidase (rxn12844_c0), EC 3.4.11.2
   H2O + Gly-Cys <-> Glycine + L-Cysteine  (cytosol_0)
   Genes: SRA_RS06610 or SRA_RS01010

136. methionyl aminopeptidase (rxn12634_c0)
   H2O + gly-glu-L <-> L-Glutamate + Glycine  (cytosol_0)
   Genes: SRA_RS06610 or SRA_RS01010

137. 10-Formyltetrahydrofolate:L-glutamate ligase (ADP-forming) (rxn01210_c0), EC 6.3.2.12, 6.3.2.17
   ATP + L-Glutamate + 10-Formyltetrahydrofolate -> ADP + Phosphate + H+ + 10-Formyl-THF-L-glutamate  (cytosol_0)
   Genes: (SRA_RS04640 or SRA_RS03945) and (SRA_RS03945 or SRA_RS04640)

138. methionyl aminopeptidase (rxn12640_c0)
   H2O + ala-L-glu-L <-> L-Glutamate + L-Alanine  (cytosol_0)
   Genes: SRA_RS06610 or SRA_RS01010

139. 4-Hydroxy-L-glutamate:2-oxoglutarate aminotransferase (rxn02339_c0), EC 2.6.1.23
   2-Oxoglutarate + 4-Hydroxy-L-glutamate <-> L-Glutamate + 4-Hydroxy-2-oxoglutarate  (cytosol_0)
   Genes: SRA_RS03225 or SRA_RS08695

140. gamma glutamyltranspeptidase family protein (rxn02792_c0), EC 2.3.2.2
   L-Glutamate + H+ + L-3-Cyanoalanine -> H2O + CO2 + gamma-Glutamyl-3-aminopropiononitrile  (cytosol_0)
   Genes: SRA_RS08575

141. methionyl aminopeptidase (rxn12644_c0)
   H2O + ala-L-Thr-L <-> L-Alanine + L-Threonine  (cytosol_0)
   Genes: SRA_RS06610 or SRA_RS01010

142. aminopeptidase (rxn12639_c0), EC 3.4.13.18
   H2O + Ala-Gln <-> L-Alanine + L-Glutamine  (cytosol_0)
   Genes: SRA_RS06610 or SRA_RS01010

143. aminopeptidase (rxn12633_c0), EC 3.4.13.18
   H2O + ala-L-asp-L <-> L-Alanine + L-Aspartate  (cytosol_0)
   Genes: SRA_RS06610 or SRA_RS01010

144. aminopeptidase (rxn12642_c0), EC 3.4.13.18
   H2O + Ala-His <-> L-Alanine + L-Histidine  (cytosol_0)
   Genes: SRA_RS06610 or SRA_RS01010

145. methionyl aminopeptidase (rxn12636_c0)
   H2O + H+ + met-L-ala-L <-> L-Alanine + L-Methionine  (cytosol_0)
   Genes: SRA_RS06610 or SRA_RS01010